# Chlorocyclohexane and chlorobenzene degradation - Synechococcus sp. CC9311
KEGG pathway syg00361
Organism: Synechococcus sp. CC9311 (Prokaryotes > Bacteria > Cyanobacteriota > Synechococcus)
Derived from the reference map by orthology, which does not show that the pathway is active here.
Class: Metabolism > Xenobiotics biodegradation and metabolism

[Reactions]
- 2,5-Dichloro-carboxymethylenebut-2-en-4-olide => 2,5-Dichloro-4-oxohex-2-enedioate. 2,5-Dichloro-carboxymethylenebut-2-en-4-olide + H2O <=> 2,5-Dichloro-4-oxohex-2-enedioate (R06835, EC 3.1.1.45). Catalysed by carboxymethylenebutenolidase: sync_2412, sync_0089.
- cis-2-Chloro-4-carboxymethylenebut-2-en-1,4-olide => 2-Chloromaleylacetate. cis-2-Chloro-4-carboxymethylenebut-2-en-1,4-olide + H2O <=> 2-Chloromaleylacetate (R05511, EC 3.1.1.45). Catalysed by carboxymethylenebutenolidase: sync_2412, sync_0089.
- trans-4-Carboxymethylenebut-2-en-4-olide => 2-Maleylacetate. trans-4-Carboxymethylenebut-2-en-4-olide + H2O <=> 2-Maleylacetate (R06838, EC 3.1.1.45). Catalysed by carboxymethylenebutenolidase: sync_2412, sync_0089.
- cis-4-Carboxymethylenebut-2-en-4-olide => 2-Maleylacetate. cis-4-Carboxymethylenebut-2-en-4-olide + H2O <=> 2-Maleylacetate (R03893, EC 3.1.1.45). Catalysed by carboxymethylenebutenolidase: sync_2412, sync_0089.
- Protoanemonin => cis-Acetylacrylate. Protoanemonin + H2O <=> cis-Acetylacrylate (R05510, EC 3.1.1.45). Catalysed by carboxymethylenebutenolidase: sync_2412, sync_0089.
- 2,3,5-Trichlorodienelactone => 2,3,5-Trichloromaleylacetate. 2,3,5-Trichlorodienelactone + H2O <=> 2,3,5-Trichloromaleylacetate (R09136, EC 3.1.1.45). Catalysed by carboxymethylenebutenolidase: sync_2412, sync_0089.
